One subsystem of v4.1.2 (Halion1/dFBA-Y.lipo), a genome-scale metabolic model of Yarrowia lipolytica: 36 reactions and 15 genes.

- 2 acetyl-CoA -> acetoacetyl-CoA + CoA in the cytoplasm. acetyl-CoA C-acetyltransferase (EC 2.3.1.9), encoded by YALI0B08536g or YALI0E11099g.
- acetoacetyl-CoA + acetyl-CoA + H2O -> 3-hydroxy-3-methylglutaryl-CoA + CoA + H+ in the cytoplasm. hydroxymethylglutaryl CoA synthase (EC 2.3.3.10), encoded by YALI0F30481g. Reaction included due to orthology and bidirectional BLAST with S. cerevisiae gene, added by getModelFromHomology
- 3-hydroxy-3-methylglutaryl-CoA + 2 H+ + 2 NADPH -> (R)-mevalonate + CoA + 2 NADP(+) in the cytoplasm. hydroxymethylglutaryl CoA reductase (EC 1.1.1.34), encoded by YALI0E04807g. Reaction included due to orthology and bidirectional BLAST with S. cerevisiae gene, added by getModelFromHomology
- (R)-mevalonate + ATP -> (R)-5-phosphomevalonic acid + ADP + H+ in the cytoplasm. mevalonate kinase (atp) (EC 2.7.1.36), encoded by YALI0B16038g. Reaction included due to orthology with S. cerevisiae gene, added by getModelFromHomology
- (R)-5-phosphomevalonic acid + ATP -> (R)-5-diphosphomevalonic acid + ADP in the cytoplasm. phosphomevalonate kinase (EC 2.7.4.2), encoded by YALI0E06193g. Reaction included due to orthology and bidirectional BLAST with S. cerevisiae gene, added by getModelFromHomology
- (R)-5-diphosphomevalonic acid + ATP -> ADP + CO2 + isopentenyl diphosphate + phosphate in the cytoplasm. mevalonate pyrophoshate decarboxylase (EC 4.1.1.33), encoded by YALI0F05632g. Reaction included due to orthology and bidirectional BLAST with S. cerevisiae gene, added by getModelFromHomology
- isopentenyl diphosphate + prenyl diphosphate -> diphosphate + geranyl diphosphate in the cytoplasm. dimethylallyltranstransferase (EC 2.5.1.1, 2.5.1.10), encoded by YALI0E05753g. Reaction included due to orthology and bidirectional BLAST with S. cerevisiae gene, added by getModelFromHomology
- geranyl diphosphate + isopentenyl diphosphate -> farnesyl diphosphate + diphosphate in the cytoplasm. geranyltranstransferase (EC 2.5.1.1, 2.5.1.10), encoded by YALI0E05753g. Reaction included due to orthology and bidirectional BLAST with S. cerevisiae gene, added by getModelFromHomology
- farnesyl diphosphate + isopentenyl diphosphate -> geranylgeranyl diphosphate + diphosphate in the cytoplasm. farnesyltranstransferase (EC 2.5.1.-, 2.5.1.1, 2.5.1.10, 2.5.1.29), encoded by YALI0D17050g. PMID 7665600. Reaction included due to orthology and bidirectional BLAST with S. cerevisiae gene, added by getModelFromHomology
- isopentenyl diphosphate <-> prenyl diphosphate in the cytoplasm. isopentenyl-diphosphate D-isomerase (EC 5.3.3.2), encoded by YALI0F04015g. Reaction included due to orthology and bidirectional BLAST with S. cerevisiae gene, added by getModelFromHomology
- (R)-mevalonate + CTP -> (R)-5-phosphomevalonic acid + CDP + H+ in the cytoplasm. mevalonate kinase (ctp) (EC 2.7.1.36), encoded by YALI0B16038g. Reaction included due to orthology with S. cerevisiae gene, added by getModelFromHomology
- (R)-mevalonate + GTP -> (R)-5-phosphomevalonic acid + GDP + H+ in the cytoplasm. mevalonate kinase (gtp) (EC 2.7.1.36), encoded by YALI0B16038g. Reaction included due to orthology with S. cerevisiae gene, added by getModelFromHomology
- (R)-mevalonate + UTP -> (R)-5-phosphomevalonic acid + H+ + UDP in the cytoplasm. mevalonate kinase (UTP) (EC 2.7.1.36), encoded by YALI0B16038g. Reaction included due to orthology with S. cerevisiae gene, added by getModelFromHomology
- 2 acetyl-CoA -> acetoacetyl-CoA + CoA in the mitochondrion. acetyl-CoA C-acetyltransferase (EC 2.3.1.9), encoded by YALI0B08536g or YALI0E11099g.
- acetoacetyl-CoA + acetyl-CoA + H2O -> 3-hydroxy-3-methylglutaryl-CoA + CoA + H+ in the mitochondrion. hydroxymethylglutaryl CoA synthase (EC 2.3.3.10), encoded by YALI0F30481g. Reaction included due to orthology and bidirectional BLAST with S. cerevisiae gene, added by getModelFromHomology
- 4-hydroxybenzoate + nonaprenyl diphosphate <-> diphosphate + 2 H+ + nonaprenyl 4-hydroxybenzoate in the cytoplasm. CAAX farnesyltransferase (EC 2.5.1.58), encoded by YALI0D14762g and YALI0B16126g. PMID 1763050. Reaction included due to orthology with S. cerevisiae gene, added by getModelFromHomology
- farnesyl diphosphate + isopentenyl diphosphate -> diphosphate + geranylgeranyl diphosphate in the lipid particle. cis-prenyltransferase step 01 (EC 2.5.1.87), encoded by YALI0C18799g or YALI0D17556g. PMID 12702274. Reaction included due to orthology and bidirectional BLAST with S. cerevisiae gene, added by getModelFromHomology
- geranylgeranyl diphosphate + isopentenyl diphosphate -> diphosphate + pentaprenyl diphosphate in the lipid particle. cis-prenyltransferase step 02 (EC 2.5.1.87), encoded by YALI0C18799g or YALI0D17556g. PMID 12702274. Reaction included due to orthology and bidirectional BLAST with S. cerevisiae gene, added by getModelFromHomology
- isopentenyl diphosphate + pentaprenyl diphosphate -> diphosphate + hexaprenyl diphosphate in the lipid particle. cis-prenyltransferase step 03 (EC 2.5.1.87), encoded by YALI0C18799g or YALI0D17556g. PMID 12702274. Reaction included due to orthology and bidirectional BLAST with S. cerevisiae gene, added by getModelFromHomology
- hexaprenyl diphosphate + isopentenyl diphosphate -> diphosphate + heptaprenyl diphosphate in the lipid particle. cis-prenyltransferase step 04 (EC 2.5.1.87), encoded by YALI0C18799g or YALI0D17556g. PMID 12702274. Reaction included due to orthology and bidirectional BLAST with S. cerevisiae gene, added by getModelFromHomology
- heptaprenyl diphosphate + isopentenyl diphosphate -> diphosphate + octaprenyl diphosphate in the lipid particle. cis-prenyltransferase step 05 (EC 2.5.1.87), encoded by YALI0C18799g or YALI0D17556g. PMID 12702274. Reaction included due to orthology and bidirectional BLAST with S. cerevisiae gene, added by getModelFromHomology
- isopentenyl diphosphate + octaprenyl diphosphate -> diphosphate + nonaprenyl diphosphate in the lipid particle. cis-prenyltransferase step 06 (EC 2.5.1.87), encoded by YALI0C18799g or YALI0D17556g. PMID 12702274. Reaction included due to orthology and bidirectional BLAST with S. cerevisiae gene, added by getModelFromHomology
- isopentenyl diphosphate + nonaprenyl diphosphate -> decaprenyl diphosphate + diphosphate in the lipid particle. cis-prenyltransferase step 07 (EC 2.5.1.87), encoded by YALI0C18799g or YALI0D17556g. PMID 12702274. Reaction included due to orthology and bidirectional BLAST with S. cerevisiae gene, added by getModelFromHomology
- decaprenyl diphosphate + isopentenyl diphosphate -> diphosphate + undecaprenyl diphosphate in the lipid particle. cis-prenyltransferase step 08 (EC 2.5.1.87), encoded by YALI0C18799g or YALI0D17556g. PMID 12702274. Reaction included due to orthology and bidirectional BLAST with S. cerevisiae gene, added by getModelFromHomology
- isopentenyl diphosphate + undecaprenyl diphosphate -> diphosphate + dodecaprenyl diphosphate in the lipid particle. cis-prenyltransferase step 09 (EC 2.5.1.87), encoded by YALI0C18799g or YALI0D17556g. PMID 12702274. Reaction included due to orthology and bidirectional BLAST with S. cerevisiae gene, added by getModelFromHomology
- dodecaprenyl diphosphate + isopentenyl diphosphate -> diphosphate + tridecaprenyl diphosphate in the lipid particle. cis-prenyltransferase step 10 (EC 2.5.1.87), encoded by YALI0C18799g or YALI0D17556g. PMID 12702274. Reaction included due to orthology and bidirectional BLAST with S. cerevisiae gene, added by getModelFromHomology
- isopentenyl diphosphate + tridecaprenyl diphosphate -> diphosphate + tetradecaprenyl diphosphate in the lipid particle. cis-prenyltransferase step 11 (EC 2.5.1.87), encoded by YALI0C18799g or YALI0D17556g. PMID 12702274. Reaction included due to orthology and bidirectional BLAST with S. cerevisiae gene, added by getModelFromHomology
- isopentenyl diphosphate + tetradecaprenyl diphosphate -> diphosphate + pentadecaprenyl diphosphate in the lipid particle. cis-prenyltransferase step 12 (EC 2.5.1.87), encoded by YALI0C18799g or YALI0D17556g. PMID 12702274. Reaction included due to orthology and bidirectional BLAST with S. cerevisiae gene, added by getModelFromHomology
- isopentenyl diphosphate + pentadecaprenyl diphosphate -> diphosphate + hexadecaprenyl diphosphate in the lipid particle. cis-prenyltransferase step 13 (EC 2.5.1.87), encoded by YALI0C18799g or YALI0D17556g. PMID 12702274. Reaction included due to orthology and bidirectional BLAST with S. cerevisiae gene, added by getModelFromHomology
- hexadecaprenyl diphosphate + isopentenyl diphosphate <-> diphosphate + heptadecaprenyl diphosphate in the lipid particle. cis-prenyltransferase step 14 (EC 2.5.1.87), encoded by YALI0C18799g or YALI0D17556g. PMID 12702274. Reaction included due to orthology and bidirectional BLAST with S. cerevisiae gene, added by getModelFromHomology
- heptadecaprenyl diphosphate + isopentenyl diphosphate <-> diphosphate + octadecaprenyl diphosphate in the lipid particle. cis-prenyltransferase step 15 (EC 2.5.1.87), encoded by YALI0C18799g or YALI0D17556g. PMID 12702274. Reaction included due to orthology and bidirectional BLAST with S. cerevisiae gene, added by getModelFromHomology
- isopentenyl diphosphate + octadecaprenyl diphosphate -> diphosphate + nonadecaprenyl diphosphate in the lipid particle. cis-prenyltransferase step 16 (EC 2.5.1.87), encoded by YALI0C18799g or YALI0D17556g. PMID 12702274. Reaction included due to orthology and bidirectional BLAST with S. cerevisiae gene, added by getModelFromHomology
- isopentenyl diphosphate + nonadecaprenyl diphosphate -> diphosphate + icosaprenyl diphosphate in the lipid particle. cis-prenyltransferase step 17 (EC 2.5.1.87), encoded by YALI0C18799g or YALI0D17556g. PMID 12702274. Reaction included due to orthology and bidirectional BLAST with S. cerevisiae gene, added by getModelFromHomology
- icosaprenyl diphosphate + isopentenyl diphosphate -> diphosphate + henicosaprenyl diphosphate in the lipid particle. cis-prenyltransferase step 18 (EC 2.5.1.87), encoded by YALI0C18799g or YALI0D17556g. PMID 12702274. Reaction included due to orthology and bidirectional BLAST with S. cerevisiae gene, added by getModelFromHomology
- henicosaprenyl diphosphate + isopentenyl diphosphate -> diphosphate + docosaprenyl diphosphate in the lipid particle. cis-prenyltransferase step 19 (EC 2.5.1.87), encoded by YALI0C18799g or YALI0D17556g. PMID 12702274. Reaction included due to orthology and bidirectional BLAST with S. cerevisiae gene, added by getModelFromHomology
- isopentenyl diphosphate + pentaprenyl diphosphate -> diphosphate + hexaprenyl diphosphate in the mitochondrion. trans-pentaprenyltranstransferase (EC 2.5.1.-), encoded by YALI0C18755g. PMID 2198286. Reaction included due to orthology and bidirectional BLAST with S. cerevisiae gene, added by getModelFromHomology

Genes: YALI0B08536g, YALI0E11099g, YALI0D14762g, YALI0B16126g, YALI0C18799g, YALI0D17556g, YALI0E05753g, YALI0D17050g, YALI0E04807g, YALI0F30481g, YALI0F04015g, YALI0B16038g, YALI0F05632g, YALI0E06193g, YALI0C18755g

Subsystem: Terpenoid backbone biosynthesis